Path2Models BMID000000142011: Butanoate metabolism
Organism: Herbaspirillum seropedicae (strain SmR1)
30 reactions and 56 genes.
The model assigns no subsystems; reactions are grouped by the KEGG pathway of their KEGG reaction, so a group may be only a fragment of its pathway. Arrows are two-way because the pipeline did not curate directions.

- H(+) + crotonoyl-CoA(4-) + FADH2 <=> H(+) + butanoyl-CoA + FAD in the intracellular. Butanoyl-CoA:oxygen 2-oxidoreductase (EC 1.3.3.6, 1.3.8.1, 1.3.8.7, 1.3.99.-, 1.3.99.2, 1.3.99.3), encoded by Hsero_3634 or Hsero_2798. KEGG R01175.
- H(+) + NADH(2-) + crotonoyl-CoA(4-) <=> butanoyl-CoA + NAD(+) in the intracellular. Butanoyl-CoA:(acceptor) 2,3-oxidoreductase (EC 1.3.1.44, 1.3.8.1, 1.3.99.2), encoded by Hsero_2798 or Hsero_3634. KEGG R01171.
- acetyl-CoA(4-) + butyrate <=> butanoyl-CoA + acetate in the intracellular. Butanoyl-CoA:acetate CoA-transferase (EC 2.8.3.8), encoded by MetaCyc_GCTT_4002_MONOMER. KEGG R01179.
- H(+) + butanoyl-CoA + NADPH <=> butanal + CoA + NADP(+) in the intracellular. butanal:NADP+ oxidoreductase (CoA-acylating) (EC 1.2.1.10, 1.2.1.57), no gene assigned. KEGG R01173.
- H(+) + butanal + NADPH <=> butan-1-ol + NADP(+) in the intracellular. R03545 (EC 1.1.1.-), no gene assigned. KEGG R03545.
- H(+) + NADH(2-) + butanal <=> butan-1-ol + NAD(+) in the intracellular. R03544 (EC 1.1.1.-), no gene assigned. KEGG R03544.
- H(+) + NADH(2-) + acetoacetyl-CoA(4-) <=> (S)-3-hydroxybutanoyl-CoA(4-) + NAD(+) in the intracellular. (S)-3-Hydroxybutanoyl-CoA:NAD+ oxidoreductase (EC 1.1.1.157, 1.1.1.211, 1.1.1.35), encoded by Hsero_0255 or Hsero_4132. KEGG R01975.
- H2O + crotonoyl-CoA(4-) <=> (S)-3-hydroxybutanoyl-CoA(4-) in the intracellular. (S)-3-Hydroxybutanoyl-CoA hydro-lyase (EC 4.2.1.-, 4.2.1.116, 4.2.1.17, 4.2.1.55), encoded by Hsero_3886 or Hsero_4136 or MetaCyc_GCTT_4136_MONOMER. KEGG R03026.
- H(+) + acetoacetyl-CoA(4-) + NADPH <=> (S)-3-hydroxybutanoyl-CoA(4-) + NADP(+) in the intracellular. (S)-3-Hydroxybutanoyl-CoA:NADP+ oxidoreductase (EC 1.1.1.157, 1.1.1.35), encoded by Hsero_4132 or Hsero_0255. KEGG R01976.
- 2 H(+) + succinate(2-) + NADPH <=> 4-oxobutanoate + H2O + NADP(+) in the intracellular. Succinate-semialdehyde:NADP+ oxidoreductase (EC 1.2.1.16, 1.2.1.79), encoded by Hsero_1077 or Hsero_1125 or Hsero_1440 or Hsero_3944 or MetaCyc_GCTT_1077_MONOMER or MetaCyc_GCTT_1125_MONOMER or MetaCyc_GCTT_1440_MONOMER or MetaCyc_GCTT_3944_MONOMER. KEGG R00714.
- H(+) + acetoacetyl-CoA(4-) + NADPH <=> (R)-3-hydroxybutanoyl-CoA(4-) + NADP(+) in the intracellular. (R)-3-Hydroxybutanoyl-CoA:NADP+ oxidoreductase (EC 1.1.1.36), encoded by Hsero_2998. KEGG R01977.
- CoA + poly(3-hydroxybutyrate) <=> (R)-3-hydroxybutanoyl-CoA(4-) in the intracellular. R04254 (EC 2.3.1.-), encoded by Hsero_2405 or Hsero_2999. KEGG R04254.
- H2O + crotonoyl-CoA(4-) <=> (R)-3-hydroxybutanoyl-CoA(4-) in the intracellular. (3R)-3-Hydroxybutanoyl-CoA hydro-lyase (EC 1.1.1.36, 4.2.1.55), encoded by MetaCyc_GCTT_3886_MONOMER. KEGG R03027.
- 2 H(+) + NADH(2-) + succinate(2-) <=> 4-oxobutanoate + H2O + NAD(+) in the intracellular. Succinate-semialdehyde:NAD+ oxidoreductase (EC 1.2.1.16, 1.2.1.24), encoded by Hsero_1077 or Hsero_1125 or Hsero_1440 or Hsero_3944. KEGG R00713.
- (R)-3-hydroxybutanoate + NAD(+) <=> H(+) + NADH(2-) + acetoacetate in the intracellular. (R)-3-Hydroxybutanoate:NAD+ oxidoreductase (EC 1.1.1.30), encoded by Hsero_1246 or MetaCyc_GCTT_1246_MONOMER. KEGG R01361.
- acetoacetate + acetyl-CoA(4-) <=> (3S)-3-hydroxy-3-methylglutaryl-CoA(5-) in the intracellular. (S)-3-hydroxy-3-methylglutaryl-CoA acetoacetate-lyase (acetyl-CoA-forming) (EC 4.1.3.4), encoded by Hsero_4694 or MetaCyc_GCTT_4694_MONOMER. KEGG R01360.
- acetoacetate + succinyl-CoA(5-) <=> acetoacetyl-CoA(4-) + succinate(2-) in the intracellular. succinyl-CoA:acetoacetate CoA-transferase (EC 2.8.3.5), encoded by Hsero_4637 or Hsero_4638. KEGG R00410.
- CoA + acetoacetyl-CoA(4-) <=> 2 acetyl-CoA(4-) in the intracellular. Acetyl-CoA:acetyl-CoA C-acetyltransferase (EC 2.3.1.16, 2.3.1.9), encoded by Hsero_0239 or Hsero_0926 or Hsero_3820 or Hsero_4008. KEGG R00238.
- CoA + pyruvate <=> acetyl-CoA(4-) + formate in the intracellular. Acetyl-CoA:formate C-acetyltransferase (EC 1.97.1.4, 2.3.1.54), encoded by Hsero_1453 or Hsero_1454 or Hsero_1455 or Hsero_2967 or Hsero_3978. KEGG R00212.
- H(+) + CO(2) + reduced ferredoxin + acetyl-CoA(4-) <=> CoA + oxidized ferredoxin + pyruvate in the intracellular. pyruvate:ferredoxin 2-oxidoreductase (CoA-acetylating) (EC 1.2.7.-, 1.2.7.1), encoded by Hsero_1453 or Hsero_1454 or Hsero_1455 or Hsero_2967 or Hsero_3978. KEGG R01196.
- H(+) + 2 pyruvate <=> CO(2) + 2-acetyllactate in the intracellular. pyruvate:pyruvate acetaldehydetransferase (decarboxylating) (EC 2.2.1.6, 4.1.3.18), encoded by Hsero_1735 or Hsero_1736 or Hsero_3951 or MetaCyc_GCTT_1735_MONOMER or MetaCyc_GCTT_1736_MONOMER or MetaCyc_GCTT_2428_MONOMER or MetaCyc_GCTT_3951_MONOMER. KEGG R00006, R00226.
- (R)-malate(2-) + NAD(+) <=> NADH(2-) + CO(2) + pyruvate in the intracellular. (R)-Malate:NAD+ oxidoreductase (decarboxylating) (EC 1.1.1.83), encoded by Hsero_1469. KEGG R00215.
- H(+) + NADH(2-) + 4-oxobutanoate <=> 4-hydroxybutyrate + NAD(+) in the intracellular. 4-Hydroxybutanoate:NAD+ oxidoreductase (EC 1.1.1.61), encoded by MetaCyc_GCTT_146_MONOMER. KEGG R01644.
- 4-oxobutanoate + L-alanine zwitterion <=> 4-aminobutanoate + pyruvate in the intracellular. 4-aminobutyrate transaminase (pyruvate dependent) (EC 2.6.1.-, 2.6.1.96), encoded by Hsero_1082 or Hsero_3942. KEGG R10178.
- 4-oxobutanoate + L-glutamate <=> 4-aminobutanoate + 2-oxoglutarate in the intracellular. 4-aminobutanoate:2-oxoglutarate aminotransferase (EC 2.6.1.19), encoded by Hsero_1082 or Hsero_3942 or MetaCyc_GCTT_8_MONOMER or MetaCyc_GCTT_1082_MONOMER or MetaCyc_GCTT_3942_MONOMER. KEGG R01648.
- succinate(2-) + Ubiquinone <=> Ubiquinol + fumarate(2-) in the intracellular. Succinate:ubiquinone oxidoreductase (EC 1.3.5.1), encoded by Hsero_2972 or Hsero_2973 or Hsero_2974. KEGG R02164.
- fumarate(2-) <=> maleate(2-) in the intracellular. Maleate cis-trans-isomerase (EC 5.2.1.1), encoded by Hsero_1323 or MetaCyc_GCTT_1323_MONOMER. KEGG R01087.
- CoA + butanoyl phosphate(2-) <=> butanoyl-CoA + phosphate in the intracellular. butanoyl-CoA:phosphate butanoyltransferase (EC 2.3.1.19), encoded by MetaCyc_GCTT_2407_MONOMER. KEGG R01174.
- (R)-3-[(R)-3-hydroxybutanoyloxy]butanoate + Poly[(R)-3-hydroxybutanoate]x <=> H2O + poly(3-hydroxybutyrate) in the intracellular. R05118 (EC 3.1.1.75), encoded by Hsero_1622. KEGG R05118.
- ATP + butyrate <=> butanoyl phosphate(2-) + ADP in the intracellular. ATP:butanoate 1-phosphotransferase (EC 2.7.2.7), no gene assigned. KEGG R01688.